AGORA2 Acinetobacter calcoaceticus TG19585: Fructose and mannose metabolism
Organism: Acinetobacter calcoaceticus TG19585
12 reactions and 21 genes.

- beta-D-Fructose 2-phosphate + H2O ⇌ D-Fructose + H+ + phosphate in the cytosol. D-Fructose 2-phosphate phosphatase, encoded by WP_017388832.1.
- D-glucose ⇌ D-Fructose in the cytosol. xylose isomerase (EC 5.3.1.5), encoded by B789_RS0113535 or WP_017389241.1. MetaNetX MNXR93649.
- ATP + Erythritol ⇌ ADP + D-Erythritol 4-phosphate in the cytosol. ATP:erythritol 4-phosphotransferase, encoded by B789_RS0101445 or WP_017387801.1.
- D-Fructose 1-phosphate ⇌ Dihydroxyacetone phosphate + D-Glyceraldehyde in the cytosol. D-Fructose 1-Phosphate D-Glyceraldehyde-3-Phosphate-Lyase (EC 4.1.2.13), encoded by B789_RS0115400. Rhea 30854; KEGG R02568; MetaNetX MNXR99460.
- ATP + D-Glyceraldehyde → ADP + Glyceraldehyde 3-phosphate + H+ in the cytosol. Triokinase (EC 2.7.1.28), encoded by WP_017387829.1 or B789_RS0101625. KEGG R01059; MetaNetX MNXR104940.
- beta-D-fructofuranose 2,6-bisphosphate(4-) + H2O → D-Fructose 6-phosphate + phosphate in the cytosol. Fructose-2, 6-Bisphosphate 2-Phosphatase (EC 3.1.3.46), encoded by B789_RS0116375. KEGG R02731; MetaNetX MNXR99466.
- ADP + D-Fructose 6-phosphate ⇌ AMP + D-Fructose 1,6-bisphosphate + H+ in the cytosol. ADP:D-fructose-6-phosphate 1-phosphotransferase, encoded by B789_RS0105140.
- D-Mannose 6-phosphate ⇌ D-Fructose 6-phosphate in the cytosol. Mannose-6-Phosphate Isomerase (EC 5.3.1.8), encoded by B789_RS0109400. KEGG R01819; MetaNetX MNXR101382.
- NAD+ + D-Sorbitol 6-phosphate ⇌ D-Fructose 6-phosphate + H+ + NADH in the cytosol. sorbitol-6-phosphate dehydrogenase (EC 1.1.1.140), encoded by B789_RS0116720 or B789_RS0116720. MetaNetX MNXR84172.
- ATP + L-fucose → ADP + L-Fucose 1-phosphate + H+ in the cytosol. Fucokinase (EC 2.7.1.52), encoded by WP_017388231.1 or B789_RS0105000. MetaNetX MNXR99595.
- D-Mannose 1-phosphate ⇌ D-Mannose 6-phosphate in the cytosol. Phosphomannomutase (EC 5.4.2.8), encoded by B789_RS0108970 or WP_017389239.1 or WP_017388661.1 or B789_RS0113525. Rhea 11143; KEGG R01818; MetaNetX MNXR101729.
- H2O + NAD+ + Salicylaldehyde ⇌ 2 H+ + NADH + Salicylic acid, o-Hydroxybenzoic acid in the cytosol. salicylaldehyde:NAD+ oxidoreductase, encoded by (B789_RS0106985 or WP_017388437.1) or WP_017388808.1.

Genes: B789_RS0105140, WP_017388832.1, B789_RS0101445, WP_017387801.1, B789_RS0115400, B789_RS0116375, WP_017388231.1, B789_RS0105000, B789_RS0109400, B789_RS0108970, WP_017389239.1, WP_017388661.1, B789_RS0113525, B789_RS0116720, B789_RS0106985, WP_017388437.1, WP_017388808.1, WP_017387829.1, B789_RS0101625, B789_RS0113535, WP_017389241.1